LWP-GS in an organism or community that the file does not name
Subsystem of MAGs_co_7478 (ParkinsonLab/ChickenGIT_modeling), a genome-scale metabolic model of an organism or community that the file does not name. It holds 3 reactions and 2 genes.

- ATP + Formate + Tetrahydrofolate -> ADP + Phosphate + 10-Formyltetrahydrofolate in the cytosol. Formate:tetrahydrofolate ligase (ADP-forming) (EC 6.3.4.3), encoded by MAGs_co_7478_fna201_1632_1.
- H2O + 5-10-Methenyltetrahydrofolate <-> H+ + 10-Formyltetrahydrofolate in the cytosol. 5,10-Methenyltetrahydrofolate 5-hydrolase(decyclizing) (EC 3.5.4.9), encoded by MAGs_co_7478_fna82_2015_2827.
- NADP + 5-10-Methylenetetrahydrofolate <-> NADPH + 5-10-Methenyltetrahydrofolate in the cytosol. 5,10-methylenetetrahydrofolate:NADP+ oxidoreductase (EC 1.5.1.5), encoded by MAGs_co_7478_fna82_2015_2827.